One subsystem of Path2Models BMID000000141511, a genome-scale metabolic model of Lactococcus lactis subsp. cremoris (strain MG1363): 19 reactions and 20 genes.
The model assigns no subsystems; reactions are grouped by the KEGG pathway of their KEGG reaction, so a group may be only a fragment of its pathway. Arrows are two-way because the pipeline did not curate directions.

reaction | equation | compartment | EC | gene rule | PMID
D-fructose-1,6-bisphosphate D-glyceraldehyde-3-phosphate-lyase (glycerone-phosphate-forming) | D-fructofuranose 1,6-bisphosphate(4-) <-> D-glyceraldehyde 3-phosphate + glycerone phosphate | intracellular | 4.1.2.13 | llmg_2167 | -
D-glyceraldehyde-3-phosphate aldose-ketose-isomerase | glycerone phosphate <-> D-glyceraldehyde 3-phosphate | intracellular | 5.3.1.1 | llmg_1424 | -
D-Fructose 1-phosphate D-glyceraldehyde-3-phosphate-lyase | D-glyceraldehyde + glycerone phosphate <-> D-fructofuranose 1-phosphate(2-) | intracellular | 4.1.2.13 | llmg_2167 | -
Protein-N(pai)-phosphohistidine:sugar N(pai)-phosphotransferase | 2 H(+) + Protein histidine + D-fructofuranose 1-phosphate(2-) <-> beta-D-fructofuranose + Protein N(pi)-phospho-L-histidine | intracellular | 2.7.1.69 | llmg_1568 | -
Protein-N(pai)-phosphohistidine:sugar N(pai)-phosphotransferase | 2 H(+) + Protein histidine + D-sorbitol-6-phosphate <-> D-mannitol + Protein N(pi)-phospho-L-histidine | intracellular | 2.7.1.69 | llmg_0022 or llmg_0024 | -
Protein-N(pai)-phosphohistidine:sugar N(pai)-phosphotransferase | 2 H(+) + D-mannopyranose 6-phosphate(2-) + Protein histidine <-> D-mannopyranose + Protein N(pi)-phospho-L-histidine | intracellular | 2.7.1.69 | llmg_0727 or llmg_0728 or llmg_0729 | -
ATP:D-mannose 6-phosphotransferase | H(+) + D-mannopyranose 6-phosphate(2-) + ADP <-> D-mannopyranose + ATP | intracellular | 2.7.1.1, 2.7.1.7 | llmg_0727 or llmg_0728 or llmg_0729 | -
alpha-D-Glucose aldose-ketose-isomerase | alpha-D-glucose <-> beta-D-fructofuranose | intracellular | 5.3.1.5 | llmg_1002 | -
ATP:D-fructose 6-phosphotransferase | H(+) + ADP + beta-D-fructofuranose 6-phosphate(2-) <-> beta-D-fructofuranose + ATP | intracellular | 2.7.1.1, 2.7.1.4 | llmg_1006 | -
ATP:D-fructose 1-phosphotransferase | H(+) + ADP + D-fructofuranose 1-phosphate(2-) <-> beta-D-fructofuranose + ATP | intracellular | 2.7.1.3 | llmg_1568 | -
ATP:D-fructose-1-phosphate 6-phosphotransferase | H(+) + D-fructofuranose 1,6-bisphosphate(4-) + ADP <-> ATP + D-fructofuranose 1-phosphate(2-) | intracellular | 2.7.1.56 | llmg_1569 | -
ATP:D-fructose-6-phosphate 1-phosphotransferase | H(+) + D-fructofuranose 1,6-bisphosphate(4-) + ADP <-> ATP + beta-D-fructofuranose 6-phosphate(2-) | intracellular | 2.7.1.11 | llmg_1118 or llmg_0264 | -
D-Fructose-1,6-bisphosphate 1-phosphohydrolase | H2O + D-fructofuranose 1,6-bisphosphate(4-) <-> beta-D-fructofuranose 6-phosphate(2-) + phosphate | intracellular | 3.1.3.11 | llmg_0264 or llmg_1118 | -
D-Mannitol-1-phosphate:NAD+ 5-oxidoreductase | H(+) + NADH(2-) + beta-D-fructofuranose 6-phosphate(2-) <-> NAD(+) + D-sorbitol-6-phosphate | intracellular | 1.1.1.140, 1.1.1.17 | llmg_0025 | -
D-mannose-6-phosphate aldose-ketose-isomerase | beta-D-fructofuranose 6-phosphate(2-) <-> D-mannopyranose 6-phosphate(2-) | intracellular | 5.3.1.8 | llmg_1789 | -
diphosphate:D-fructose-6-phosphate 1-phosphotransferase | H(+) + D-fructofuranose 1,6-bisphosphate(4-) + phosphate <-> diphosphate(3-) + beta-D-fructofuranose 6-phosphate(2-) | intracellular | 2.7.1.90 | llmg_0264 or llmg_1118 | -
R03234 | H(+) + NADPH + L-sorbose 1-phosphate <-> D-glucitol 6-phosphate + NADP(+) | intracellular | 1.1.1.- | llmg_0271 or llmg_0475 or llmg_2065 | -
GDPmannose:mannan 1,4-beta-D-mannosyltransferase | GDP(2-) + 1,4-beta-D-Mannan <-> 1,4-beta-D-Mannan + GDP-alpha-D-mannose | intracellular | 2.4.1.- | llmg_0114 or llmg_0221 | -
R00887 | mannan + GDP-alpha-D-mannose <-> mannan + GDP(2-) | intracellular | 2.4.1.- | llmg_0114 or llmg_0221 | -

Subsystem: Fructose and mannose metabolism